Path2Models BMID000000142390: Lipopolysaccharide biosynthesis
Organism: Escherichia coli str. K-12 substr. MDS42
20 reactions and 16 genes.
The model assigns no subsystems; reactions are grouped by the KEGG pathway of their KEGG reaction, so a group may be only a fragment of its pathway. Arrows are two-way because the pipeline did not curate directions.

1. D-glycero-beta-D-manno-heptose-7-phosphate aldose-ketose-isomerase, EC 5.3.1.28
   sedoheptulose 7-phosphate(2-) <-> D-glycero-beta-D-manno-heptose 7-phosphate  (intracellular)
   Genes: ECMDS42_0211

2. ATP:D-glycero-beta-D-manno-heptose 7-phosphate 1-phosphotransferase, EC 2.7.1.167
   H(+) + D-glycero-beta-D-manno-heptose 1,7-bisphosphate + ADP <-> D-glycero-beta-D-manno-heptose 7-phosphate + ATP  (intracellular)
   Genes: ECMDS42_2521

3. D-glycero-beta-D-manno-heptose 1,7-bisphosphate 7-phosphohydrolase, EC 3.1.3.82
   D-glycero-beta-D-manno-heptose 1,7-bisphosphate + H2O <-> D-glycero-beta-D-manno-heptose 1-phosphate + phosphate  (intracellular)
   Genes: ECMDS42_0188

4. ATP:D-glycero-beta-D-manno-heptose 1-phosphate adenylyltransferase, EC 2.7.7.70
   H(+) + D-glycero-beta-D-manno-heptose 1-phosphate + ATP <-> diphosphate(3-) + ADP-D-glycero-D-manno-heptose(2-)  (intracellular)
   Genes: ECMDS42_2521

5. ADP-D-glycero-D-manno-heptose 6-epimerase, EC 5.1.3.20
   ADP-D-glycero-D-manno-heptose(2-) <-> ADP-L-glycero-beta-D-manno-heptose  (intracellular)
   Genes: ECMDS42_3053

6. CTP:3-deoxy-D-manno-octulosonate cytidylyltransferase, EC 2.7.7.38
   H(+) + diphosphate(3-) + CMP-3-deoxy-D-manno-octulosonate <-> CTP(3-) + 3-deoxy-D-manno-octulosonate  (intracellular)
   Genes: ECMDS42_0770

7. 3-Deoxy-D-manno-octulosonate-8-phosphate 8-phosphohydrolase, EC 3.1.3.45
   phosphate + 3-deoxy-D-manno-octulosonate <-> 8-phosphonato-3-deoxy-D-manno-oct-2-ulosonate(3-) + H2O  (intracellular)
   Genes: ECMDS42_2666

8. phosphoenolpyruvate:D-arabinose-5-phosphate C-(1-carboxyvinyl)transferase (phosphate-hydrolysing, 2-carboxy-2-oxoethyl-forming), EC 2.5.1.55, 4.1.2.16
   D-arabinose 5-phosphate + H2O + phosphoenolpyruvate <-> 8-phosphonato-3-deoxy-D-manno-oct-2-ulosonate(3-) + phosphate  (intracellular)
   Genes: ECMDS42_1002

9. R05075, EC 2.3.1.-
   holo-[acyl-carrier protein] + Kdo2-lipid A(6-) <-> (KDO)2-(lauroyl)-lipid IVA + myristoyl-[acyl-carrier protein]  (intracellular)
   Genes: ECMDS42_1532

10. R05146, EC 2.3.1.-
   (KDO)2-(lauroyl)-lipid IVA + holo-[acyl-carrier protein] <-> a dodecanoyl-[acp] + (KDO)2-lipid IVA  (intracellular)
   Genes: ECMDS42_0888

11. CMP-3-deoxy-D-manno-oct-2-ulosonate:(KDO)-lipid IVA 3-deoxy-D-manno-oct-2-ulosonate transferase, EC 2.4.99.13
   H(+) + CMP + (KDO)2-lipid IVA <-> (KDO)-lipid IVA + CMP-3-deoxy-D-manno-octulosonate  (intracellular)
   Genes: ECMDS42_3067

12. CMP-3-deoxy-D-manno-oct-2-ulosonate:lipid IVA 3-deoxy-D-manno-oct-2-ulosonate transferase, EC 2.4.99.12
   H(+) + (KDO)-lipid IVA + CMP <-> lipid IVA(4-) + CMP-3-deoxy-D-manno-octulosonate  (intracellular)
   Genes: ECMDS42_3067

13. ATP:2,3,2',3'-tetrakis(3-hydroxytetradecanoyl)-D-glucosaminyl-beta-D-1,6-glucosaminyl-alpha-phosphate 4-O'-phosphotransferase, EC 2.7.1.130
   H(+) + lipid IVA(4-) + ADP <-> lipid A disaccharide + ATP  (intracellular)
   Genes: ECMDS42_0767

14. UDP-2,3-bis(3-hydroxytetradecanoyl)glucosamine:2,3-bis-(3-hydroxytetradecanoyl)-alpha-D-glucosaminyl-1-phosphate 2,3-bis(3-hydroxytetradecanoyl)-glucosaminyltransferase, EC 2.4.1.182
   H(+) + lipid A disaccharide + UDP <-> UDP-2,3-bis(3-hydroxytetradecanoyl)-D-glucosamine(2-) + lipid X(2-)  (intracellular)
   Genes: ECMDS42_0169

15. UDP-2,3-bis[(3R)-3-hydroxymyristoyl]-alpha-D-glucosamine 2,3-bis[(3R)-3-hydroxymyristoyl]-beta-D-glucosaminyl 1-phosphate phosphohydrolase, EC 3.6.1.54
   2 H(+) + lipid X(2-) + UMP(2-) <-> UDP-2,3-bis(3-hydroxytetradecanoyl)-D-glucosamine(2-) + H2O  (intracellular)
   Genes: ECMDS42_0419

16. (3R)-3-hydroxymyristoyl-[acyl-carrier protein]:UDP-3-O-[(3R)-3-hydroxymyristoyl]-alpha-D-glucosamine N-acetyltransferase, EC 2.3.1.191
   UDP-2,3-bis(3-hydroxytetradecanoyl)-D-glucosamine(2-) + holo-[acyl-carrier protein] <-> (3R)-3-Hydroxytetradecanoyl-[acyl-carrier protein] + UDP-3-O-[(3R)-3-hydroxytetradecanoyl]-D-glucosamine(1-)  (intracellular)
   Genes: ECMDS42_0166

17. (R)-3-Hydroxytetradecanoly-[acyl-carrier-protein]:UDP-N-acetyl-glucosamine 3-O-(3-hydroxytetradecanoyl)transferase, EC 2.3.1.129
   UDP-3-O-[(3R)-3-hydroxytetradecanoyl]-N-acetyl-alpha-D-glucosamine + holo-[acyl-carrier protein] <-> (3R)-3-Hydroxytetradecanoyl-[acyl-carrier protein] + UDP-N-acetyl-alpha-D-glucosamine(2-)  (intracellular)
   Genes: ECMDS42_0168

18. UDP-3-O-[(3R)-3-hydroxymyristoyl]-N-acetylglucosamine amidohydrolase, EC 3.5.1.108
   H2O + UDP-3-O-[(3R)-3-hydroxytetradecanoyl]-N-acetyl-alpha-D-glucosamine <-> UDP-3-O-[(3R)-3-hydroxytetradecanoyl]-D-glucosamine(1-) + acetate  (intracellular)
   Genes: ECMDS42_0089

19. D-glycero-alpha-D-manno-heptose 1,7-bisphosphate 7-phosphohydrolase, EC 3.1.3.83
   H2O + D-glycero-alpha-D-manno-heptose 1,7-bisphosphate <-> D-glycero-alpha-D-manno-heptose 1-phosphate + phosphate  (intracellular)
   Genes: ECMDS42_0188

20. D-glycero-alpha-D-manno-heptose 7-phosphate aldose-ketose-isomerase, EC 5.3.1.28
   sedoheptulose 7-phosphate(2-) <-> D-glycero-alpha-D-manno-heptose 7-phosphate  (intracellular)
   Genes: ECMDS42_0211

Genes: ECMDS42_0770, ECMDS42_2666, ECMDS42_0767, ECMDS42_0169, ECMDS42_0211, ECMDS42_0188, ECMDS42_2521, ECMDS42_0888, ECMDS42_1532, ECMDS42_3067, ECMDS42_3053, ECMDS42_0419, ECMDS42_1002, ECMDS42_0166, ECMDS42_0089, ECMDS42_0168